100053.8 (emmamglass/ProbioticsAndWomensHealth): Terpenoid backbone biosynthesis
Organism: Leptospira alexanderi
13 reactions and 11 genes.
The model file names no subsystems; reactions are grouped by the subsystem or pathway that their identifiers have in BiGG, VMH, KEGG or MetaCyc, so a group may be only a fragment of its pathway.
The model names genes by KEGG entries, such as lwl:FHG68_05525. These are probably homologs, not this organism's own genes.

1. 1-Deoxy-D-xylulose-5-phosphate isomeroreductase (rxn19646_c), EC 1.1.1.267
   2-C-methyl-D-erythritol4-phosphate + NADP <=> NADPH + H+ + 1-deoxy-D-xylulose5-phosphate  (cytosol)
   Genes: lwl:FHG68_05525

2. (E)-4-hydroxy-3-methylbut-2-en-1-yl-diphosphate:oxidized ferredoxin (rxn32619_c), EC 1.17.7.1
   2-C-methyl-D-erythritol2-4-cyclodiphosphate + 2 H+ + 2 Reducedferredoxin <=> H2O + 1-Hydroxy-2-methyl-2-butenyl 4-diphosphate + 2 Oxidizedferredoxin  (cytosol)
   Genes: lmay:DPV73_09470 or azz:DEW08_08080

3. (E)-4-hydroxy-3-methylbut-2-en-1-yl diphosphate reductase (rxn26481_c), EC 1.17.1.2
   1-Hydroxy-2-methyl-2-butenyl 4-diphosphate + NADH + H+ => DMAPP + H2O + NAD  (cytosol)
   Genes: piv:NCTC13079_00754 or lwl:FHG68_10880 or tfr:BR63_04245

4. (2E,6E)-farnesyl diphosphate synthetase (rxn38135_c), EC 2.5.1.1
   Isopentenyldiphosphate + DMAPP => PPi + H+ + Geranyldiphosphate  (cytosol)
   Genes: lwl:FHG68_15210

5. (2E,6E)-farnesyl diphosphate synthase (rxn38104_c), EC 2.5.1.10
   Geranyldiphosphate + Isopentenyldiphosphate => PPi + H+ + Farnesyldiphosphate  (cytosol)
   Genes: lwl:FHG68_15210

6. (2E,6E)-Farnesyl-Diphosphate:Isopentenyl-Diphosphate Farnesyltranstransferase (Adding 5 Isopentenyl Units) (rxn09037_c), EC 2.5.1.90
   5 Isopentenyldiphosphate + Farnesyldiphosphate => Farnesylfarnesylgeraniol + 5 PPi + 5 H+  (cytosol)
   Genes: lbj:LBJ_2613

7. Trans,Trans-Farnesyl-Diphosphate:Isopentenyl-Diphosphate Farnesyltranstransferase (rxn38099_c), EC 2.5.1.29
   Isopentenyldiphosphate + Farnesyldiphosphate => Geranylgeranyl diphosphate + PPi + H+  (cytosol)
   Genes: lwl:FHG68_15210

8. (E)-4-hydroxy-3-methylbut-2-en-1-yl diphosphate reductase (rxn19956_c), EC 1.17.1.2
   NADPH + H+ + 1-Hydroxy-2-methyl-2-butenyl 4-diphosphate => H2O + NADP + Isopentenyldiphosphate  (cytosol)
   Genes: piv:NCTC13079_00754 or lwl:FHG68_10880 or tfr:BR63_04245

9. Di-Trans,Poly-Cis-Decaprenyl-Diphosphate:Isopentenyl-Diphosphate (rxn32376_c), EC 2.5.1.31
   trans,trans,cis-Geranylgeranyl diphosphate + 7 Isopentenyldiphosphate => 7 PPi + 7 H+ + Bactoprenyl diphosphate  (cytosol)
   Genes: lmay:DPV73_10620

10. Isopentenyl Phosphate Kinase (rxn20839_c), EC 2.7.4.-, 2.7.4.26
   Isopentenyl phosphate + ATP + H+ <=> ADP + Isopentenyldiphosphate  (cytosol)

11. Cdp-Me Kinase (rxn27525_c), EC 2.7.1.148
   4--cytidine5-diphospho-2-C-methyl-D-erythritol + ATP <=> 2-phospho-4--cytidine5-diphospho-2-C-methyl-D-erythritol + ADP + H+  (cytosol)
   Genes: lwl:FHG68_16545

12. 2-C-methyl-D-erythritol 2,4-cyclodiphosphate synthase (rxn28646_c), EC 4.6.1.12
   CMP + 2-C-methyl-D-erythritol2-4-cyclodiphosphate => 2-phospho-4--cytidine5-diphospho-2-C-methyl-D-erythritol  (cytosol)
   Genes: lmay:DPV73_03590

13. (R)-Mevalonate:NADP+ oxidoreductase (CoA acylating) (rxn01501_c), EC 1.1.1.34
   Mevalonic acid + 2 NADP + CoA <=> 2 NADPH + 2 H+ + HMG-CoA  (cytosol)